AGORA2 Acinetobacter pittii TG6411: Heme synthesis
Organism: Acinetobacter pittii TG6411
9 reactions and 8 genes.

reaction | equation | compartment | EC | gene rule | PMID
Ferrochelatase, Cytosol | Fe2+ + Protoporphyrin → 2 H+ + Protoheme | cytosol | - | B801_RS0103130 | -
Heme O synthase | Farnesyl diphosphate + H2O + Protoheme → Heme O + Diphosphate | cytosol | 2.5.1.- | B801_RS0100885 | -
glutamate-1-semialdehyde aminotransferase | L-Glutamate 1-semialdehyde ⇌ 5-Amino-4-oxopentanoate | cytosol | 5.4.3.8 | B801_RS0107670 | -
Porphobilinogen Synthase | 2 5-Amino-4-oxopentanoate → 2 H2O + H+ + Porphobilinogen | cytosol | 4.2.1.24 | B801_RS0104420 | -
Hydroxymethylbilane Synthase | H2O + 4 Porphobilinogen → Hydroxymethylbilane + 4 Ammonium | cytosol | 2.5.1.61, 4.3.1.8 | B801_RS0115415 | -
Uroporphyrinogen-Iii Synthase | Hydroxymethylbilane → H2O + Uroporphyrinogen III | cytosol | 4.2.1.75 | B801_RS0115420 | -
Uroporphyrinogen Decarboxylase (Uroporphyrinogen Iii) | 4 H+ + Uroporphyrinogen III → 4 CO2 + Coproporphyrinogen III | cytosol | 4.1.1.37 | B801_RS0101885 | -
Coproporphyrinogen Oxidase (O2 Required) | Coproporphyrinogen III + 2 H+ + O2 → 2 CO2 + 2 H2O + Protoporphyrinogen IX | cytosol | 1.3.3.3 | B801_RS0118330 | -
uroporphyrinogen decarboxylase (uroporphyrinogen I) | UroporphyrinogenI + 4 H+ → 4 CO2 + Coproporphyrinogen I | cytosol | 4.1.1.37 | B801_RS0101885 | -